One subsystem of 2702.170 (emmamglass/Gardnerella_Pangenome), a genome-scale metabolic model of Gardnerella vaginalis: 19 reactions and 25 genes.
The model file names no subsystems; reactions are grouped by the subsystem or pathway that their identifiers have in BiGG, VMH, KEGG or MetaCyc, so a group may be only a fragment of its pathway.
Identifiers like gvh:HMPREF9231_0240 are KEGG genes, often of other species, which seem to stand in for this genome's matching genes.

reaction | equation | compartment | EC | gene rule | PMID
ALCOHOL-DEHYDROG-RXN | Ethanol + NAD <=> NADH + H+ + Acetaldehyde | cytosol | 1.1.1.1, 1.1.1.71 | gvh:HMPREF9231_0240 or gvg:HMPREF0421_20841 | -
(S)-Lactate:NAD+ oxidoreductase | L-Lactate + NAD <=> Pyruvate + NADH + H+ | cytosol | 1.1.1.27 | gva:HMPREF0424_0663 or gvg:HMPREF0421_20527 | -
ATP:pyruvate 2-O-phosphotransferase | ADP + Phosphoenolpyruvate + H+ <=> ATP + Pyruvate | cytosol | 2.7.1.40 | gvg:HMPREF0421_20976 | -
pyruvate dehydrogenase E1 component alpha subunit | Pyruvate + TPP + H+ => CO2 + 2-Hydroxyethyl-ThPP | cytosol | 1.2.4.1, 2.2.1.6, 4.1.1.1 | gvg:HMPREF0421_20896 | -
3-PGK | 3-Phosphoglycerate + ATP <=> 1,3-Bisphospho-D-glycerate + ADP | cytosol | 2.7.2.3 | gvg:HMPREF0421_20767 or dsd:GD606_04755 | -
3-phosphoglyceraldehyde dehydrogenase | NAD + Phosphate + Glyceraldehyde3-phosphate <=> NADH + H+ + 1,3-Bisphospho-D-glycerate | cytosol | 1.2.1.12, 1.2.1.59 | gvg:HMPREF0421_21168 | -
2-Phospho-D-glycerate 2,3-phosphomutase | 3-Phosphoglycerate <=> 2-Phospho-D-glycerate | cytosol | 5.4.2.1, 5.4.2.11, 5.4.2.12 | agf:ET445_09960 or bths:CNY62_11350 or gvg:HMPREF0421_20538 or bcho:BcFMB_06125 or mib:UY43_C0001G0586 | -
14-3-2-protein | 2-Phospho-D-glycerate <=> H2O + Phosphoenolpyruvate | cytosol | 4.2.1.11 | gvg:HMPREF0421_20718 | -
Glucokinase | beta-D-Glucose + ATP <=> ADP + H+ + beta-D-Glucose 6-phosphate | cytosol | 2.7.1.1, 2.7.1.2 | gvg:HMPREF0421_20174 or gvg:HMPREF0421_20897 or pmo:Pmob_0855 | -
Glucose-6-Phosphate Isomerase | D-glucose-6-phosphate <=> beta-D-Glucose 6-phosphate | cytosol | 5.1.3.15, 5.3.1.9 | gvh:HMPREF9231_0314 | -
Glucose-6-Phosphate Isomerase | beta-D-Glucose 6-phosphate <=> D-fructose-6-phosphate | cytosol | 5.3.1.9 | gvh:HMPREF9231_0314 | -
Phosphoglucomutase | Glucose-1-phosphate <=> D-glucose-6-phosphate | cytosol | 5.4.2.2, 5.4.2.5 | stur:STURON_00823 or gva:HMPREF0424_0298 | -
Polyphosphate:D-glucose 6-phosphotransferase | beta-D-Glucose => beta-D-Glucose 6-phosphate | cytosol | 2.7.1.63 | gvg:HMPREF0421_20797 | -
1,6-Diphosphofructose aldolase | 1,6-di-O-phosphonato-beta-D-fructofuranose <=> Glycerone-phosphate + Glyceraldehyde3-phosphate | cytosol | 4.1.2.13 | gvg:HMPREF0421_20056 | -
Triosephosphate Isomerase | Glyceraldehyde3-phosphate <=> Glycerone-phosphate | cytosol | 5.3.1.1 | gvg:HMPREF0421_20768 | -
Alpha-D-Glucose-1-Phosphate Phosphohydrolase | H2O + Glucose-1-phosphate => Phosphate + ALPHA-D-GLUCOSE | cytosol | 3.1.3.10 | gvh:HMPREF9231_1023 | -
ATP:alpha-D-glucose 6-phosphotransferase | ALPHA-D-GLUCOSE + ATP <=> ADP + H+ + 6-O-phosphonato-alpha-D-glucopyranose | cytosol | 2.7.1.1, 2.7.1.2 | gvg:HMPREF0421_20174 or gvg:HMPREF0421_20897 or pmo:Pmob_0855 | -
RXN-6182 | 6-O-phosphonato-alpha-D-glucopyranose <=> 6-O-phosphonato-beta-D-fructofuranose | cytosol | 5.3.1.9 | gvh:HMPREF9231_0314 | -
Polyphosphate:D-glucose 6-phosphotransferase | ALPHA-D-GLUCOSE => 6-O-phosphonato-alpha-D-glucopyranose | cytosol | 2.7.1.63 | gvg:HMPREF0421_20797 | -

Genes: gvh:HMPREF9231_0240, gvg:HMPREF0421_20841, gva:HMPREF0424_0663, gvg:HMPREF0421_20527, gvg:HMPREF0421_20976, gvg:HMPREF0421_20768, gvg:HMPREF0421_20767, dsd:GD606_04755, gvh:HMPREF9231_0314, agf:ET445_09960, bths:CNY62_11350, gvg:HMPREF0421_20538, bcho:BcFMB_06125, mib:UY43_C0001G0586, gvg:HMPREF0421_20174, gvg:HMPREF0421_20897, pmo:Pmob_0855, stur:STURON_00823, gva:HMPREF0424_0298, gvg:HMPREF0421_20797, gvg:HMPREF0421_20896, gvg:HMPREF0421_20718, gvg:HMPREF0421_20056, gvh:HMPREF9231_1023, gvg:HMPREF0421_21168

Subsystem: Glycolysis / Gluconeogenesis